One subsystem of Prokaryote_Universal (emmamglass/reconstructor), a genome-scale metabolic model of an organism or community that the file does not name: 7 reactions.
The model file names no subsystems; reactions are grouped by the subsystem or pathway that their identifiers have in BiGG, VMH, KEGG or MetaCyc, so a group may be only a fragment of its pathway.

1. linalyl beta-primeverosidase, EC 3.2.1.149
   H2O + linaloyl beta-primerveroside <-> beta-Primeverose + (RS)-linalool  (cytosol)

2. benzyl alcohol beta-primeverosidase
   H2O + benzyl alcohol 6-O-beta-D-xylopyranosyl-beta-D-glucopyranoside <-> Phenylcarbinol + beta-Primeverose  (cytosol)

3. benzyl acuminosidase
   H2O + benzyl 6-O-beta-D-apiofuranosyl-beta-D-glucopyranoside <-> Phenylcarbinol + 1,6-beta-apiofuranosyl-glucopyranose  (cytosol)

4. 2-phenylethyl beta-primeverosidase
   H2O + 2-phenylethyl 6-O-beta-D-xylopyranosyl-beta-D-glucopyranoside <-> 2-phenylethanol + beta-Primeverose  (cytosol)

5. geranyl beta-primeverosidase
   H2O + geranyl 6-O-beta-D-xylopyranosyl-beta-D-glucopyranoside <-> Geraniol + beta-Primeverose  (cytosol)

6. eugenyl beta-primeverosidase
   H2O + eugenol O-beta-D-xylopyranosyl-(1->6)-O-beta-D-glucopyranoside <-> Eugenol + beta-Primeverose  (cytosol)

7. linalyl vicianosidase
   H2O + linalyl 6-O-alpha-L-arabinopyranosyl- beta-D-glucopyranoside <-> Vicianose + (RS)-linalool  (cytosol)

Subsystem: tea aroma glycosidic precursor bioactivation